output_orthofinder_from_HS (PaulineGHG/aucomana): superpathway of glucose and xylose degradation
Organism: an organism or community that the file does not name
7 reactions and 12 genes.

- 2-phospho-D-glycerate ⇌ H2O + phosphoenolpyruvate in the cytosol. phosphopyruvate hydratase, encoded by SF2794.
- H+ + phosphoenolpyruvate + ADP → pyruvate + ATP in the cytosol. pyruvate kinase I, encoded by (SF1864) or (SF1705).
- (R)-lactate + NAD+ ⇌ pyruvate + NADH + H+ in the cytosol. D-lactate dehydrogenase, encoded by (SF2218) or (SF1814).
- D-erythrose 4-phosphate + D-xylulose 5-phosphate ⇌ β-D-fructofuranose 6-phosphate + D-glyceraldehyde 3-phosphate in the cytosol. transketolase, encoded by (SF2507) or (SF2925).
- D-glyceraldehyde 3-phosphate + phosphate + NAD+ ⇌ 3-phospho-D-glyceroyl phosphate + NADH + H+ in the cytosol. glyceraldehyde-3-phosphate dehydrogenase (phosphorylating), encoded by (SF1795) or (SF1444).
- 3-phospho-D-glycerate + ATP ⇌ 3-phospho-D-glyceroyl phosphate + ADP in the cytosol. phosphoglycerate kinase, encoded by SF2911.
- 2-phospho-D-glycerate ⇌ 3-phospho-D-glycerate in the cytosol. 2,3-bisphosphoglycerate-dependent phosphoglycerate mutase, encoded by (SF3651) or (SF0549).